One subsystem of Path2Models BMID000000140311, a genome-scale metabolic model of Methanothermus fervidus (strain ATCC 43054 / DSM 2088 / JCM 10308 / V24 S): 4 reactions and 7 genes.
The model assigns no subsystems; reactions are grouped by the KEGG pathway of their KEGG reaction, so a group may be only a fragment of its pathway. Arrows are two-way because the pipeline did not curate directions.

reaction | equation | compartment | EC | gene rule | PMID
alpha-D-Glucose 1-phosphate 1,6-phosphomutase | alpha-D-glucose 6-phosphate(2-) <-> alpha-D-glucose 1-phosphate(2-) | intracellular | 5.4.2.10, 5.4.2.2, 5.4.2.5, 5.4.2.6, 5.4.2.8 | glmM [Mfer_0547] | -
UTP:alpha-D-glucose-1-phosphate uridylyltransferase | H(+) + diphosphate(3-) + UDP-D-glucose(2-) <-> H(+) + UTP (3-) + alpha-D-glucose 1-phosphate(2-) | intracellular | 2.7.7.9 | galU [Mfer_1275] or MetaCyc_GC24_1324_MONOMER | -
UDP-glucose:NAD+ 6-oxidoreductase | H2O + UDP-D-glucose(2-) + 2 NAD(+) <-> 3 H(+) + 2 NADH(2-) + UDP-alpha-D-glucuronate(3-) | intracellular | 1.1.1.22 | MFER_RS04115 [Mfer_0807] or MetaCyc_GC24_224_MONOMER or MetaCyc_GC24_840_MONOMER | -
1,4-(1,3;1,4)-beta-D-Glucan 4-glucanohydrolase | H2O + Cellulose <-> cellobiose + Cellulose | intracellular | 3.2.1.4, 3.2.1.91 | MFER_RS04145 [Mfer_0813] | -

Subsystem: Starch and sucrose metabolism